AGORA2 Klebsiella pneumoniae subsp pneumoniae ST258 490: Nitrogen metabolism
Organism: Klebsiella pneumoniae subsp pneumoniae ST258 490
5 reactions and 4 genes.
Reactions are grouped by the subsystem they have in other AGORA2 strains.

- H2O + NAD+ + Ammonium <=> 2 H+ + Hydroxylamine + NADH in the cytoplasm. NADH:hydroxylamine oxidoreductase, encoded by B333_RS0115645 or WP_002896412.1.
- NADH + 2 Nitric oxide + 2 O2 => H+ + NAD+ + 2 Nitrate in the cytoplasm. nitric oxide dioxygenase (EC 1.14.12.17), encoded by 1212766.3.263_88.peg.
- H+ + NADH + Nitrate => H2O + NAD+ + Nitrite in the cytoplasm. nitrate reductase NADH (EC 1.7.1.1), encoded by 1212766.3.3002_34.peg.
- H+ + NADPH + Nitrate => H2O + NADP+ + Nitrite in the cytoplasm. nitrate reductase NADPH (EC 1.7.1.3), encoded by 1212766.3.3002_34.peg.
- NADPH + 2 Nitric oxide + 2 O2 => H+ + NADP+ + 2 Nitrate in the cytoplasm. nitric oxide dioxygenase (EC 1.14.12.17), encoded by 1212766.3.263_88.peg.

Genes: B333_RS0115645, WP_002896412.1, 1212766.3.263_88.peg, 1212766.3.3002_34.peg